Path2Models BMID000000140313: D-Arginine and D-ornithine metabolism
Organism: Streptomyces bingchenggensis (strain BCW-1)
3 reactions.
The model assigns no subsystems; reactions are grouped by the KEGG pathway of their KEGG reaction, so a group may be only a fragment of its pathway. Arrows are two-way because the pipeline did not curate directions.

- H(+) + NH4(+) + 2-amino-4-oxopentanoic acid zwitterion + NADPH ⇌ (2R,4S)-2,4-diazaniumylpentanoate + H2O + NADP(+) in the intracellular. D-threo-2,4-diaminopentanoate:NADP+ oxidoreductase(deaminating) (EC 1.2.1.12, 1.4.1.12), no gene assigned.
- D-ornithinium(1+) ⇌ (2R,4S)-2,4-diazaniumylpentanoate in the intracellular. D-Ornithine 4,5-aminomutase (EC 5.4.3.5), no gene assigned.
- L-ornithinium(1+) ⇌ D-ornithinium(1+) in the intracellular. ornithine racemase (EC 5.1.1.10, 5.1.1.12, 5.1.1.9), no gene assigned.